One subsystem of Model Exported from COBRA Toolbox (emilpaulitz/PCM), a genome-scale metabolic model of Arabidopsis thaliana: 3 reactions and 4 genes.

1. ATP:cytidine 5'-phosphotransferase, EC 2.7.1.213, 2.7.1.48
   Adenosine 5-triphosphate + Cytidine => Adenosine 5-diphosphate + Cytidine 5-monophosphate + H+, proton  (chloroplast)
   Genes: UKL2 [At3g27190] or UK/UPRT1 [At5g40870]
   Note: Imported from aragem model, gpr from Uniprot

2. cytidine aminohydrolase, EC 3.5.4.5
   H2O, water + H+, proton + Cytidine => Ammonia + Uridine  (chloroplast)
   Genes: Potri.006G150600 or Potri.018G066400
   Note: Evidence and GPR from Uniprot or BRENDA

3. ATP:uridine 5'-phosphotransferase, EC 2.7.1.213, 2.7.1.48
   Adenosine 5-triphosphate + Uridine => Adenosine 5-diphosphate + H+, proton + Uridine 5-phosphate  (chloroplast)
   Genes: UKL2 [At3g27190] or UK/UPRT1 [At5g40870]
   Note: Imported from aragem model, gpr from Uniprot

Subsystem: MetaCyc:pyrimidine ribonucleosides salvage I